One subsystem of blankName (emilpaulitz/PCM), a genome-scale metabolic model of Synechocystis sp. PCC 6803: 8 reactions and 9 genes.

1. aspartate transaminase, EC 2.6.1.1
   2-Oxoglutarate + L-Aspartate <-> L-Glutamate + Oxaloacetate  (cytosol)
   Genes: sll0402 or slr0036

2. glyceraldehyde-3-phosphate dehydrogenase (NAD(P)+) (phosphorylating), EC 1.2.1.59
   3-Phospho-D-glyceroyl phosphate + H+ + NADPH -> D-Glyceraldehyde 3-phosphate + NADP+ + Orthophosphate  (cytosol)
   Genes: sll1342

3. HCO3 equilibration reaction, EC 4.2.1.1
   CO2 + H2O <-> Carbonic acid  (carboxysome)
   Genes: slr0051 or slr1347

4. HCO3 equilibration reaction (cytosol)
   H+ + HCO3 -> CO2 + H2O  (cytosol)

5. phosphoribulokinase, EC 2.7.1.19
   ATP + D-Ribulose 5-phosphate -> ADP + H+ + D-Ribulose 1,5-bisphosphate  (cytosol)
   Genes: sll1525

6. ribulose-1,5-bisphosphate carboxylase/oxygenase, EC 4.1.1.39
   Oxygen + D-Ribulose 1,5-bisphosphate -> 2-Phosphoglycolate + 3-Phospho-D-glycerate + 2 H+  (carboxysome)
   Genes: slr0009 and slr0012

7. ribulose-bisphosphate carboxylase, EC 4.1.1.39
   CO2 + H2O + D-Ribulose 1,5-bisphosphate -> 2 3-Phospho-D-glycerate + 2 H+  (carboxysome)
   Genes: slr0009 and slr0012

8. sedoheptulose-bisphosphatase, EC 3.1.3.37
   H2O + Sedoheptulose 1,7-bisphosphate -> Orthophosphate + Sedoheptulose 7-phosphate  (cytosol)
   Genes: slr2094

Genes: sll0402, slr0036, sll1342, slr0051, slr1347, sll1525, slr0009, slr0012, slr2094

Subsystem: Carbon fixation